L_acidophilus_NCFM (cumbof/muODE): cis-vaccenate biosynthesis
Organism: an organism or community that the file does not name
32 reactions and 5 genes.

reaction | equation | compartment | EC | gene rule | PMID
Butyryl-[acyl-carrier protein]:malonyl-CoA C-acyltransferase(decarboxylating, oxoacyl- and enoyl-reducing) | H+ + NADH + But-2-enoyl-[acyl-carrier protein] => NAD + Butyryl-ACP | cytosol | 2.3.1.85, 2.3.1.86 | NC_006814_3_1827 | -
butyryl-[acyl-carrier protein]:malonyl-[acyl-carrier-protein] C-acyltransferase (decarboxylating) | H+ + Butyryl-ACP + Malonyl-acyl-carrierprotein- => CO2 + 3-Oxohexanoyl-[acp] + ACP | cytosol | 2.3.1.85, 2.3.1.86 | NC_006814_3_1827 | -
(3R)-3-Hydroxyhexanoyl-[acyl-carrier-protein]:NADP+ oxidoreductase | NADP + D-3-Hydroxyhexanoyl-[acp] <=> H+ + NADPH + 3-Oxohexanoyl-[acp] | cytosol | 2.3.1.85, 2.3.1.86 | NC_006814_3_1827 | -
Dodecanoyl-[acyl-carrier protein]:malonyl-CoA C-acyltransferase(decarboxylating, oxoacyl- and enoyl-reducing) | H+ + NADH + (2E)-Dodecenoyl-[acp] => NAD + Dodecanoyl-ACP | cytosol | 2.3.1.85, 2.3.1.86 | NC_006814_3_1827 | -
dodecanoyl-[acyl-carrier-protein]:malonyl-[acyl-carrier-protein] C-acyltransferase (decarboxylating) | H+ + Dodecanoyl-ACP + Malonyl-acyl-carrierprotein- => CO2 + 3-oxotetradecanoyl-acp + ACP | cytosol | 2.3.1.85, 2.3.1.86 | NC_006814_3_1827 | -
(3R)-3-Hydroxytetradecanoyl-[acyl-carrier-protein]:NADP+ oxidoreductase | NADP + HMA <=> H+ + NADPH + 3-oxotetradecanoyl-acp | cytosol | 2.3.1.85, 2.3.1.86 | NC_006814_3_1827 | -
Dodecanoyl-[acyl-carrier-protein] hydrolase | H2O + Dodecanoyl-ACP => H+ + ACP + ddca | cytosol | 3.1.2.21 | NC_006814_3_1832 or NC_006814_3_1867 or NC_006814_3_371 or NC_006814_3_517 | -
(3R)-3-Hydroxybutanoyl-[acyl-carrier-protein] hydro-lyase | D-3-Hydroxyhexanoyl-[acp] <=> H2O + (2E)-Hexenoyl-[acp] | cytosol | 2.3.1.85, 2.3.1.86 | NC_006814_3_1827 | -
Hexanoyl-[acyl-carrier protein]:malonyl-CoA C-acyltransferase(decarboxylating, oxoacyl- and enoyl-reducing) | H+ + NADH + (2E)-Hexenoyl-[acp] => NAD + Hexanoyl-ACP | cytosol | 2.3.1.85, 2.3.1.86 | NC_006814_3_1827 | -
hexanoyl-[acyl-carrier protein]:malonyl-[acyl-carrier-protein] C-acyltransferase (decarboxylating) | H+ + Hexanoyl-ACP + Malonyl-acyl-carrierprotein- => CO2 + 3-oxooctanoyl-acp + ACP | cytosol | 2.3.1.85, 2.3.1.86 | NC_006814_3_1827 | -
(3R)-3-Hydroxyoctanoyl-[acyl-carrier-protein]:NADP+ oxidoreductase | NADP + (R)-3-Hydroxyoctanoyl-[acyl-carrier protein] <=> H+ + NADPH + 3-oxooctanoyl-acp | cytosol | 2.3.1.85, 2.3.1.86 | NC_006814_3_1827 | -
(3R)-3-Hydroxypalmitoyl-[acyl-carrier-protein] hydro-lyase | R-3-hydroxypalmitoyl-acyl-carrierprotein- <=> H2O + (2E)-Hexadecenoyl-[acp] | cytosol | 2.3.1.85, 2.3.1.86 | NC_006814_3_1827 | -
Hexadecanoyl-[acyl-carrier protein]:malonyl-CoA C-acyltransferase(decarboxylating, oxoacyl- and enoyl-reducing) | H+ + NADH + (2E)-Hexadecenoyl-[acp] => NAD + hexadecanoyl-acp | cytosol | 2.3.1.85, 2.3.1.86 | NC_006814_3_1827 | -
(3R)-3-Hydroxybutanoyl-[acyl-carrier-protein] hydro-lyase | (R)-3-Hydroxyoctanoyl-[acyl-carrier protein] => H2O + (2E)-Octenoyl-[acp] | cytosol | 2.3.1.85, 2.3.1.86 | NC_006814_3_1827 | -
Octanoyl-[acyl-carrier protein]:malonyl-CoA C-acyltransferase(decarboxylating, oxoacyl- and enoyl-reducing) | H+ + NADH + (2E)-Octenoyl-[acp] => NAD + Octanoyl-ACP | cytosol | 2.3.1.85, 2.3.1.86 | NC_006814_3_1827 | -
Octanoyl-[acyl-carrier protein]:malonyl-[acyl-carrier-protein] C-acyltransferase (decarboxylating) | H+ + Octanoyl-ACP + Malonyl-acyl-carrierprotein- => CO2 + 3-oxodecanoyl-acp + ACP | cytosol | 2.3.1.85, 2.3.1.86 | NC_006814_3_1827 | -
(3R)-3-Hydroxydecanoyl-[acyl-carrier-protein]:NADP+ oxidoreductase | H+ + NADPH + 3-oxodecanoyl-acp => NADP + (R)-3-Hydroxydecanoyl-[acyl-carrier protein] | cytosol | 2.3.1.85, 2.3.1.86 | NC_006814_3_1827 | -
(3R)-3-Hydroxybutanoyl-[acyl-carrier-protein] hydro-lyase | (R)-3-Hydroxydecanoyl-[acyl-carrier protein] <=> H2O + (2E)-Decenoyl-[acp] | cytosol | 2.3.1.85, 2.3.1.86 | NC_006814_3_1827 | -
Decanoyl-[acyl-carrier protein]:malonyl-CoA C-acyltransferase(decarboxylating, oxoacyl- and enoyl-reducing) | H+ + NADH + (2E)-Decenoyl-[acp] => NAD + Decanoyl-ACP | cytosol | 2.3.1.85, 2.3.1.86 | NC_006814_3_1827 | -
Decanoyl-[acyl-carrier protein]:malonyl-[acyl-carrier-protein] C-acyltransferase (decarboxylating) | H+ + Decanoyl-ACP + Malonyl-acyl-carrierprotein- => CO2 + 3-oxododecanoyl-acp + ACP | cytosol | 2.3.1.85, 2.3.1.86 | NC_006814_3_1827 | -
(3R)-3-Hydroxydodecanoyl-[acyl-carrier-protein]:NADP+ oxidoreductase | NADP + D-3-Hydroxydodecanoyl-[acp] <=> H+ + NADPH + 3-oxododecanoyl-acp | cytosol | 2.3.1.85, 2.3.1.86 | NC_006814_3_1827 | -
fatty-acyl-ACP hydrolase | H2O + Decanoyl-ACP => H+ + ACP + Decanoate | cytosol | 3.1.2.14 | - | -
fatty-acyl-ACP hydrolase | H2O + Octanoyl-ACP => H+ + ACP + octanoate | cytosol | 3.1.2.14 | - | -
(3R)-3-Hydroxypalmitoyl-[acyl-carrier-protein] hydro-lyase | HMA <=> H2O + (2E)-Tetradecenoyl-[acp] | cytosol | 2.3.1.85, 2.3.1.86 | NC_006814_3_1827 | -
Tetradecanoyl-[acyl-carrier protein]:malonyl-CoA C-acyltransferase(decarboxylating, oxoacyl- and enoyl-reducing) | H+ + NADH + (2E)-Tetradecenoyl-[acp] => NAD + Myristoyl-ACP | cytosol | 2.3.1.85, 2.3.1.86 | NC_006814_3_1827 | -
Tetradecanoyl-[acyl-carrier protein]:malonyl-[acyl-carrier-protein] C-acyltransferase (decarboxylating) | H+ + Myristoyl-ACP + Malonyl-acyl-carrierprotein- => CO2 + 3-oxohexadecanoyl-acp + ACP | cytosol | 2.3.1.85, 2.3.1.86 | NC_006814_3_1827 | -
(3R)-3-Hydroxypalmitoyl-[acyl-carrier-protein]:NADP+ oxidoreductase | NADP + R-3-hydroxypalmitoyl-acyl-carrierprotein- <=> H+ + NADPH + 3-oxohexadecanoyl-acp | cytosol | 2.3.1.85, 2.3.1.86 | NC_006814_3_1827 | -
fatty-acyl-ACP hydrolase | H2O + Myristoyl-ACP => H+ + ACP + Myristic acid | cytosol | 3.1.2.14 | - | -
(3R)-3-Hydroxybutanoyl-[acyl-carrier protein]:NADP+ oxidoreductase | NADP + (R)-3-Hydroxybutanoyl-[acyl-carrier protein] <=> H+ + NADPH + Acetoacetyl-ACP | cytosol | 2.3.1.85, 2.3.1.86 | NC_006814_3_1827 | -
Acyl-[acyl-carrier-protein]:malonyl-[acyl-carrier-protein] C-acyltransferase (decarboxylating) | H+ + Malonyl-acyl-carrierprotein- + Acetyl-ACP => CO2 + Acetoacetyl-ACP + ACP | cytosol | 2.3.1.85, 2.3.1.86 | NC_006814_3_1827 | -
fatty-acyl-ACP hydrolase | H2O + Octadecanoyl-ACP => H+ + ACP + ocdca | cytosol | 3.1.2.14 | - | -
RXN-9548 | H2O + Stearoyl-[acyl-carrier protein] => H+ + ACP + ocdca | cytosol | 3.1.2.14 | - | -